A KEGG organism pathway
Organism: Bradyrhizobium genosp. L (Prokaryotes > Bacteria > Alphaproteobacteria > Bradyrhizobium)
The steps and any description are KEGG's general ones. This genome's genes are matched to them by orthology.

[Reaction sequence 1]
1. D-Galactonate => 2-Dehydro-3-deoxy-D-galactonate. D-Galactonate <=> 2-Dehydro-3-deoxy-D-galactonate + H2O (R03033, EC 4.2.1.6). Catalysed by galactonate dehydratase: IC762_19340.
2. 2-Dehydro-3-deoxy-D-galactonate => 2-Dehydro-3-deoxy-6-phospho-D-galactonate. ATP + 2-Dehydro-3-deoxy-D-galactonate <=> ADP + 2-Dehydro-3-deoxy-6-phospho-D-galactonate (R03387, EC 2.7.1.58). Catalysed by 2-dehydro-3-deoxygalactonokinase: IC762_17425.
3. 2-Dehydro-3-deoxy-6-phospho-D-galactonate => D-Glyceraldehyde 3-phosphate. 2-Dehydro-3-deoxy-6-phospho-D-galactonate <=> Pyruvate + D-Glyceraldehyde 3-phosphate (R01064, EC 4.1.2.21). Catalysed by 2-dehydro-3-deoxyphosphogalactonate aldolase: IC762_17430.
4. D-Glyceraldehyde 3-phosphate => 3-Phospho-D-glyceroyl phosphate. D-Glyceraldehyde 3-phosphate + Orthophosphate + NAD+ <=> 3-Phospho-D-glyceroyl phosphate + NADH + H+ (R01061, EC 1.2.1.12). Catalysed by glyceraldehyde 3-phosphate dehydrogenase (phosphorylating): gap (IC762_05195).
5. 3-Phospho-D-glyceroyl phosphate => 3-Phospho-D-glycerate. ATP + 3-Phospho-D-glycerate <=> ADP + 3-Phospho-D-glyceroyl phosphate (R01512, EC 2.7.2.3). Catalysed by phosphoglycerate kinase: IC762_05190.

[Reaction sequence 2]
1. UDP-glucose <=> UDP-alpha-D-galactose (R00291, EC 5.1.3.2). Catalysed by UDP-glucose 4-epimerase: IC762_09755, galE (IC762_12990), galE (IC762_24605), IC762_24965, IC762_28430.
2. UDP-alpha-D-galactose <=> UDP-alpha-D-galactofuranose (R00505, EC 5.4.99.9). Catalysed by UDP-galactopyranose mutase: glf (IC762_04170).

[Further reactions]
* D-Galactose <=> alpha-D-Galactose (R10619, EC 5.1.3.3). Catalysed by aldose 1-epimerase: IC762_08105.
* D-Galactose => D-Galactono-1,4-lactone. D-Galactose + NAD+ <=> D-Galactono-1,4-lactone + NADH + H+ (R01094, EC 1.1.1.48). Catalysed by D-galactose 1-dehydrogenase: IC762_08100.
* D-Galactose => D-Galactono-1,4-lactone. D-Galactose + NADP+ <=> D-Galactono-1,4-lactone + NADPH + H+ (R01097, EC 1.1.1.48). Catalysed by D-galactose 1-dehydrogenase: IC762_08100.
* Sucrose => D-Glucose + D-Fructose. Sucrose + H2O <=> D-Fructose + D-Glucose (R00801, EC 3.2.1.20). Catalysed by alpha-glucosidase: IC762_02690.
* D-Glucose 1-phosphate <=> UDP-glucose. UTP + D-Glucose 1-phosphate <=> Diphosphate + UDP-glucose (R00289, EC 2.7.7.9). Catalysed by UTP--glucose-1-phosphate uridylyltransferase: galU (IC762_31845).
* D-Glucose 1-phosphate <=> alpha-D-Glucose 6-phosphate (R00959, EC 5.4.2.2). Catalysed by phosphoglucomutase: IC762_28435; phosphomannomutase / phosphoglucomutase: IC762_34380.

This pathway is Galactose metabolism - Bradyrhizobium genosp. L.
KEGG pathway bgk00052
Class: Metabolism > Carbohydrate metabolism

[Modules complete in this genome]
* Galactonate degradation, De Ley-Doudoroff pathway, galactonate => glycerate-3P (M00552)
* UDP-Galf biosynthesis, UDP-Glc => UDP-Galf (M01004)
